Arginine and Proline Metabolism in Escherichia coli str. K-12 substr. MG1655
Subsystem of iML1515 (jclachance/BOFdat), a genome-scale metabolic model of Escherichia coli str. K-12 substr. MG1655. It holds 39 reactions and 41 genes.

1. adenosylmethionine decarboxylase (ADMDC), EC 4.1.1.50
   S-Adenosyl-L-methionine + H+ => CO2 + S-Adenosylmethioninamine  (cytosol)
   Genes: speD [b0120]

2. spermidine synthase (SPMS), EC 2.5.1.16
   S-Adenosylmethioninamine + Putrescine => Spermidine + 5-Methylthioadenosine + H+  (cytosol)
   Genes: speE [b0121]

3. methylthioadenosine nucleosidase (MTAN), EC 3.2.2.16, 3.2.2.9
   5-Methylthioadenosine + H2O => Adenine + 5-Methylthio-D-ribose  (cytosol)
   Genes: mtn [b0159]

4. Glutathionylspermidine synthetase (GSPMDS), EC 6.3.1.8, 6.3.1.9
   Spermidine + ATP + Reduced glutathione => Glutathionylspermidine + H+ + ADP + Phosphate  (cytosol)
   Genes: gss [b2988]

5. Glutathionylspermidine amidase (GSPMDA), EC 3.5.1.-, 3.5.1.78
   Glutathionylspermidine + H2O => Spermidine + Reduced glutathione  (cytosol)
   Genes: gss [b2988]

6. Spermidine acetyltransferase (SPMDAT1), EC 2.3.1.57
   Spermidine + Acetyl-CoA => Coenzyme A + H+ + N1-Acetylspermidine  (cytosol)
   Genes: speG [b1584]

7. Spermidine acetyltransferase (N8) (SPMDAT2), EC 2.3.1.57, 2.6.1.29
   Spermidine + Acetyl-CoA => N8-Acetylspermidine + Coenzyme A + H+  (cytosol)
   Genes: speG [b1584]

8. aminopropylcadaverine synthase (APCS), EC 2.5.1, 2.5.1.16
   1,5-Diaminopentane + S-Adenosylmethioninamine => 5-Methylthioadenosine + H+ + N-3-aminopropyl-1,5-diaminopentane  (cytosol)
   Genes: speE [b0121]

9. acetylornithine deacetylase (ACODA), EC 3.5.1.14, 3.5.1.16
   H2O + N2-Acetyl-L-ornithine => Ornithine + Acetate  (cytosol)
   Genes: argE [b3957]

10. ornithine carbamoyltransferase (OCBT), EC 2.1.3.3
   Carbamoyl phosphate + Ornithine <=> L-Citrulline + H+ + Phosphate  (cytosol)
   Genes: argI [b4254] or argF [b0273]

11. argininosuccinate synthase (ARGSS), EC 6.3.4.5
   ATP + L-Aspartate + L-Citrulline => Diphosphate + N(omega)-(L-Arginino)succinate + H+ + AMP  (cytosol)
   Genes: argG [b3172]

12. argininosuccinate lyase (ARGSL), EC 4.3.2.1
   N(omega)-(L-Arginino)succinate <=> Fumarate + L-Arginine  (cytosol)
   Genes: argH [b3960]

13. arginine decarboxylase (ARGDC), EC 4.1.1.19
   L-Arginine + H+ => Agmatine + CO2  (cytosol)
   Genes: adiA [b4117]

14. agmatinase (AGMT), EC 3.5.3.11
   Agmatine + H2O => Putrescine + Urea  (cytosol)
   Genes: speB [b2937]

15. Putrescine Transaminase (PTRCTA), EC 2.6.1.29, 2.6.1.82
   2-Oxoglutarate + Putrescine => L-Glutamate + 4-Aminobutanal  (cytosol)
   Genes: patA [b3073]

16. Aminobutyraldehyde dehydrogenase (ABUTD), EC 1.2.1.-, 1.2.1.19, 1.2.1.3
   H2O + 4-Aminobutanal + Nicotinamide adenine dinucleotide => 4-Aminobutanoate + 2 H+ + Nicotinamide adenine dinucleotide - reduced  (cytosol)
   Genes: patD [b1444]

17. 4-aminobutyrate transaminase (ABTA), EC 2.6.1.19
   2-Oxoglutarate + 4-Aminobutanoate => L-Glutamate + Succinic semialdehyde  (cytosol)
   Genes: gabT [b2662] or puuE [b1302]

18. glutamate 5-kinase (GLU5K), EC 2.7.2.11
   L-Glutamate + ATP => L-Glutamate 5-phosphate + ADP  (cytosol)
   Genes: proB [b0242]

19. glutamate-5-semialdehyde dehydrogenase (G5SD), EC 1.2.1.41
   Nicotinamide adenine dinucleotide phosphate - reduced + H+ + L-Glutamate 5-phosphate => L-Glutamate 5-semialdehyde + Nicotinamide adenine dinucleotide phosphate + Phosphate  (cytosol)
   Genes: proA [b0243]

20. L-glutamate 5-semialdehyde dehydratase (spontaneous) (G5SADs)
   L-Glutamate 5-semialdehyde => 1-Pyrroline-5-carboxylate + H2O + H+  (cytosol)
   Genes: none (spontaneous)

21. 1-pyrroline-5-carboxylate dehydrogenase (P5CD), EC 1.2.1.88, 1.5.1.12
   2 H2O + Nicotinamide adenine dinucleotide + 1-Pyrroline-5-carboxylate => L-Glutamate + H+ + Nicotinamide adenine dinucleotide - reduced  (cytosol)
   Genes: putA [b1014]

22. acetylornithine transaminase (ACOTA), EC 2.6.1.11
   2-Oxoglutarate + N2-Acetyl-L-ornithine <=> L-Glutamate + N-Acetyl-L-glutamate 5-semialdehyde  (cytosol)
   Genes: astC [b1748] or argD [b3359] or gabT [b2662] or puuE [b1302]

23. N-acetyl-g-glutamyl-phosphate reductase (AGPR), EC 1.2.1.38
   Nicotinamide adenine dinucleotide phosphate + N-Acetyl-L-glutamate 5-semialdehyde + Phosphate <=> Nicotinamide adenine dinucleotide phosphate - reduced + N-Acetyl-L-glutamyl 5-phosphate + H+  (cytosol)
   Genes: argC [b3958]

24. N-acetylglutamate synthase (ACGS), EC 2.3.1.1
   L-Glutamate + Acetyl-CoA => N-Acetyl-L-glutamate + Coenzyme A + H+  (cytosol)
   Genes: argA [b2818]

25. acetylglutamate kinase (ACGK), EC 2.7.2.8
   N-Acetyl-L-glutamate + ATP => N-Acetyl-L-glutamyl 5-phosphate + ADP  (cytosol)
   Genes: argB [b3959]

26. pyrroline-5-carboxylate reductase (P5CR), EC 1.5.1.2
   1-Pyrroline-5-carboxylate + Nicotinamide adenine dinucleotide phosphate - reduced + 2 H+ => L-Proline + Nicotinamide adenine dinucleotide phosphate  (cytosol)
   Genes: proC [b0386]

27. Proline dehydrogenase (q8) (PROD3)
   L-Proline + Ubiquinone-8 => 1-Pyrroline-5-carboxylate + Ubiquinol-8 + H+  (cytosol)
   Genes: putA [b1014]

28. succinate-semialdehyde dehydrogenase (NAD) (SSALx), EC 1.2.1.16, 1.2.1.24
   H2O + Succinic semialdehyde + Nicotinamide adenine dinucleotide => Succinate + 2 H+ + Nicotinamide adenine dinucleotide - reduced  (cytosol)
   Genes: sad [b1525]

29. succinate-semialdehyde dehydrogenase (NADP) (SSALy), EC 1.2.1.16, 1.2.1.79
   H2O + Nicotinamide adenine dinucleotide phosphate + Succinic semialdehyde => Nicotinamide adenine dinucleotide phosphate - reduced + Succinate + 2 H+  (cytosol)
   Genes: sad [b1525] or gabD [b2661]

30. gamma-hydroxybutyrate dehydrogenase (NADH) (GHBDHx), EC 1.1.1.61
   Succinic semialdehyde + Nicotinamide adenine dinucleotide - reduced + H+ <=> Nicotinamide adenine dinucleotide + gamma-hydroxybutyrate  (cytosol)
   Genes: yihU [b3882]

31. Arginine succinyltransferase (AST), EC 2.3.1.109
   Succinyl-CoA + L-Arginine => Coenzyme A + N2-Succinyl-L-arginine + H+  (cytosol)
   Genes: astA [b1747]

32. Succinylarginine dihydrolase (SADH), EC 3.5.3.23
   2 H2O + N2-Succinyl-L-arginine + 2 H+ => N2-Succinyl-L-ornithine + CO2 + 2 Ammonium  (cytosol)
   Genes: astB [b1745]

33. Succinylornithine transaminase (SOTA), EC 2.6.1.81
   N2-Succinyl-L-ornithine + 2-Oxoglutarate => L-Glutamate + N2-Succinyl-L-glutamate 5-semialdehyde  (cytosol)
   Genes: astC [b1748]

34. Succinylglutamic semialdehyde dehydrogenase (SGSAD), EC 1.2.1.71
   H2O + N2-Succinyl-L-glutamate 5-semialdehyde + Nicotinamide adenine dinucleotide => N2-Succinyl-L-glutamate + 2 H+ + Nicotinamide adenine dinucleotide - reduced  (cytosol)
   Genes: astD [b1746]

35. Succinylglutamate desuccinylase (SGDS), EC 3.5.1.96
   N2-Succinyl-L-glutamate + H2O => Succinate + L-Glutamate  (cytosol)
   Genes: astE [b1744]

36. Ornithine Decarboxylase (ORNDC), EC 4.1.1.17
   Ornithine + H+ => Putrescine + CO2  (cytosol)
   Genes: speC [b2965] or speF [b0693]

37. carbamoyl-phosphate synthase (glutamine-hydrolysing) (CBPS), EC 6.3.5.5
   2 ATP + Bicarbonate + H2O + L-Glutamine => Carbamoyl phosphate + L-Glutamate + 2 H+ + 2 ADP + Phosphate  (cytosol)
   Genes: carA [b0032] and carB [b0033]

38. arginine decarboxylase (ARGDCpp), EC 4.1.1.19
   H+ + L-Arginine => CO2 + Agmatine  (periplasm)
   Genes: speA [b2938]

39. aminopeptidase (pro-gly) (AMPTASEPG)
   H2O + L-Prolinylglycine => L-Proline + Glycine  (cytosol)
   Genes: pepB [b2523] or pepN [b0932] or pepA [b4260] or pepD [b0237]